One subsystem of GCF_964246375.1 (pascalaldo/bigg_models_data), a genome-scale metabolic model of an organism or community that the file does not name: 3 reactions and 3 genes.
The model file names no subsystems; reactions are grouped by the subsystem or pathway that their identifiers have in BiGG, VMH, KEGG or MetaCyc, so a group may be only a fragment of its pathway.

1. 2 Methylprop 2 enoyl CoA  2 Methylbut 2 enoyl CoA, EC 4.2.1.17
   Trans-2-Methylbut-2-enoyl-CoA + H2O => (S)-3-Hydroxy-2-methylbutyryl-CoA  (cytosol)
   Genes: CLOINNGCF_964246375_09775

2. 3 hydroxyacyl CoA dehydrogenase  2 Methylacetoacetyl CoA, EC 1.1.1.178, 1.1.1.35
   (S)-3-Hydroxy-2-methylbutyryl-CoA + Nicotinamide adenine dinucleotide <=> 2-Methyl-3-acetoacetyl-CoA + H+ + Nicotinamide adenine dinucleotide - reduced  (cytosol)
   Genes: CLOINNGCF_964246375_06390

3. 2-Methylacetyl-CoA thiolase, EC 2.3.1.16, 2.3.1.9
   2-Methyl-3-acetoacetyl-CoA + Coenzyme A => Acetyl-CoA + Propanoyl-CoA  (cytosol)
   Genes: CLOINNGCF_964246375_09800

Subsystem: Valine, leucine and isoleucine degradation